bin48.fa_assembly.RAST.mdl (vicru93/Community-scale-metabolic-modelling-in-AD): Riboflavin metabolism
Organism: an organism or community that the file does not name
8 reactions and 6 genes.
The model file names no subsystems; reactions are grouped by the subsystem or pathway that their identifiers have in BiGG, VMH, KEGG or MetaCyc, so a group may be only a fragment of its pathway.

- D-Ribulose5-phosphate => Formate + H+ + 3-4-dihydroxy-2-butanone4-phosphate in the cytosol. D-ribulose 5-phosphate formate-lyase (L-3,4-dihydroxybutan-2-one 4-phosphate-forming) (EC 4.1.99.12), encoded by bin48.fa_assembly.RAST.CDS.1215. Rhea 18458, 18460; KEGG R07281; MetaNetX MNXR97178.
- 4--1-D-Ribitylamino-5-aminouracil + 3-4-dihydroxy-2-butanone4-phosphate => 2 H2O + Phosphate + H+ + 6-7-Dimethyl-8--1-D-ribityllumazine in the cytosol. 5-amino-6-(D-ribitylamino)uracil butanedionetransferase (EC 2.5.1.78), encoded by bin48.fa_assembly.RAST.CDS.1491 and bin48.fa_assembly.RAST.CDS.1491_mRNA. Rhea 26155; KEGG R04457; MetaNetX MNXR97501.
- 3 H2O + GTP => PPi + Formate + 3 H+ + 2,5-Diamino-6-(5'-phosphoribosylamino)-4-pyrimidineone in the cytosol. GTP 7,8-8,9-dihydrolase (diphosphate-forming) (EC 3.5.4.25), encoded by bin48.fa_assembly.RAST.CDS.1215. Rhea 23707, 24899; KEGG R00425; MetaNetX MNXR141834, MNXR100455.
- H2O + H+ + 2,5-Diamino-6-(5'-phosphoribosylamino)-4-pyrimidineone => NH3 + 5-Amino-6--5-phosphoribosylaminouracil in the cytosol. 2,5-Diamino-6-hydroxy-4-(5-phosphoribosylamino)-pyrimidine 2-aminohydrolase (EC 3.5.4.26), encoded by bin48.fa_assembly.RAST.CDS.295. Rhea 21869, 21871; KEGG R03459; MetaNetX MNXR97435, MNXR141996.
- NADP + 5-Amino-6--5-phosphoribitylaminouracil <=> NADPH + H+ + 5-Amino-6--5-phosphoribosylaminouracil in the cytosol. 5-amino-6-(5-phosphoribitylamino)uracil:NADP+ 1'-oxidoreductase (EC 1.1.1.193), encoded by bin48.fa_assembly.RAST.CDS.295. Rhea 17848, 17847; KEGG R03458; MetaNetX MNXR95898.
- ATP + Riboflavin <=> ADP + FMN + H+ in the cytosol. ATP:riboflavin 5'-phosphotransferase (EC 2.7.1.26), encoded by bin48.fa_assembly.RAST.CDS.1171 and bin48.fa_assembly.RAST.CDS.810. Rhea 14358, 14360; KEGG R00549; MetaNetX MNXR103429.
- ATP + FMN => PPi + FAD in the cytosol. ATP:FMN adenylyltransferase (EC 2.7.7.2), encoded by bin48.fa_assembly.RAST.CDS.1171 and bin48.fa_assembly.RAST.CDS.810. Rhea 17238, 17240; KEGG R00161; MetaNetX MNXR95501.
- H2O + H+ + 2,5-diamino-6-ribitylamino-4(3H)-pyrimidinone 5'-phosphate => NH3 + 5-Amino-6--5-phosphoribitylaminouracil in the cytosol. 2,5-diamino-6-ribitylamino-4(3H)-pyrimidinone 5'-phosphate deaminase (EC 3.5.4.-), encoded by bin48.fa_assembly.RAST.CDS.295. KEGG R09377; MetaNetX MNXR142381, MNXR112805.